One subsystem of AGORA 1.03 Bacteroides pyogenes DSM20611, a genome-scale metabolic model of Bacteroides pyogenes DSM20611: 12 reactions and 10 genes.

1. adenylsuccinate lyase, EC 4.3.2.2
   N6-(1,2-Dicarboxyethyl)-AMP <-> AMP + Fumarate  (cytosol)
   Genes: g.207059.CDS.543 or g.207059.CDS.543

2. adenylosuccinate lyase, EC 4.3.2.2
   (S)-2-[5-Amino-1-(5-phospho-D-ribosyl)imidazole-4-carboxamido]succinate <-> 5-Amino-1-(5-Phospho-D-ribosyl)imidazole-4-carboxamide + Fumarate  (cytosol)
   Genes: g.207059.CDS.543 or g.207059.CDS.543

3. Phosphoribosylaminoimidazolecarboxamide Formyltransferase, EC 2.1.2.3
   10-Formyltetrahydrofolate + 5-Amino-1-(5-Phospho-D-ribosyl)imidazole-4-carboxamide <-> 5-Formamido-1-(5-phospho-D-ribosyl)imidazole-4-carboxamide + 5,6,7,8-Tetrahydrofolate  (cytosol)
   Genes: g.207059.CDS.2378 and g.207059.CDS.2378

4. IMP Cyclohydrolase, EC 2.1.2.3, 3.5.4.10
   H2O + IMP <-> 5-Formamido-1-(5-phospho-D-ribosyl)imidazole-4-carboxamide  (cytosol)
   Genes: g.207059.CDS.2378 and g.207059.CDS.2378

5. Glutamine Phosphoribosyldiphosphate Amidotransferase, EC 2.4.2.14
   L-glutamine + H2O + 5-Phospho-alpha-D-ribose 1-diphosphate -> L-glutamate(1-) + Diphosphate + 5-Phospho-beta-D-ribosylamine  (cytosol)
   Genes: g.207059.CDS.2840

6. phosphoribosylglycinamide synthetase
   ATP + Glycine + 5-Phospho-beta-D-ribosylamine -> ADP + N1-(5-Phospho-D-ribosyl)glycinamide + H+ + phosphate  (cytosol)
   Genes: g.207059.CDS.169

7. phosphoribosylglycinamide formyltransferase, irreversible
   10-Formyltetrahydrofolate + N1-(5-Phospho-D-ribosyl)glycinamide -> N2-Formyl-N1-(5-phospho-D-ribosyl)glycinamide + H+ + 5,6,7,8-Tetrahydrofolate  (cytosol)
   Genes: g.207059.CDS.779 or g.207059.CDS.779

8. Phosphoribosylformylglycinamidine Synthase, EC 6.3.5.3
   ATP + N2-Formyl-N1-(5-phospho-D-ribosyl)glycinamide + L-glutamine + H2O -> ADP + 2-(Formamido)-N1-(5-phospho-D-ribosyl)acetamidine + L-glutamate(1-) + H+ + phosphate  (cytosol)
   Genes: g.207059.CDS.2845 and g.207059.CDS.2845 and unknown gene

9. phosphoribosylaminoimidazole synthase, EC 6.3.3.1
   ATP + 2-(Formamido)-N1-(5-phospho-D-ribosyl)acetamidine -> ADP + 5-amino-1-(5-phospho-D-ribosyl)imidazole + 2 H+ + phosphate  (cytosol)
   Genes: g.207059.CDS.1572 or g.207059.CDS.1572

10. Phosphoribosylaminoimidazole carboxylase
   5-amino-1-(5-phospho-D-ribosyl)imidazole + ATP + Bicarbonate -> 5-amino-1-(5-phospho-D-ribosyl)imidazole-4-carboxylate + ADP + H+ + phosphate  (cytosol)
   Genes: g.207059.CDS.2386 and unknown gene

11. phosphoribosylaminoimidazolesuccinocarboxamide synthase, EC 6.3.2.6
   5-amino-1-(5-phospho-D-ribosyl)imidazole-4-carboxylate + L-aspartate(1-) + ATP -> (S)-2-[5-Amino-1-(5-phospho-D-ribosyl)imidazole-4-carboxamido]succinate + ADP + H+ + phosphate  (cytosol)
   Genes: g.207059.CDS.1586 or g.207059.CDS.1572

12. GAR transformylase-T, EC 2.1.2, 2.1.2.-
   ATP + Formate + N1-(5-Phospho-D-ribosyl)glycinamide -> ADP + N2-Formyl-N1-(5-phospho-D-ribosyl)glycinamide + H+ + phosphate  (cytosol)
   Genes: g.207059.CDS.736

Genes: g.207059.CDS.543, g.207059.CDS.2378, g.207059.CDS.2386, g.207059.CDS.779, g.207059.CDS.736, g.207059.CDS.2840, g.207059.CDS.169, g.207059.CDS.1572, g.207059.CDS.1586, g.207059.CDS.2845

Subsystem: Purine synthesis